Selenocompound metabolism in Wohlfahrtiimonas chitiniclastica
Subsystem of 400946.13 (emmamglass/ProbioticsAndWomensHealth), a genome-scale metabolic model of Wohlfahrtiimonas chitiniclastica. It holds 7 reactions and 15 genes.
The model file names no subsystems; reactions are grouped by the subsystem or pathway that their identifiers have in BiGG, VMH, KEGG or MetaCyc, so a group may be only a fragment of its pathway.
The model names genes by KEGG entries, such as fno:Fnod_0217. These are probably homologs, not this organism's own genes.

reaction | equation | compartment | EC | gene rule | PMID
Selenocystathionine L-homocysteine-lyase (deaminating) | Selenocystathionine + H2O <-> Selenohomocysteine + NH3 + Pyruvate | cytosol | 4.4.1.8 | fno:Fnod_0217 or lri:NCTC12151_00083 | -
5-methyltetrahydropteroyltri-L-glutamate:L-selenohomocysteine Se-methyltransferase | 5-Methyltetrahydropteroyltri-L-glutamate + Selenohomocysteine <-> Tetrahydropteroyltri-L-glutamate + Selenomethionine | cytosol | 2.1.1.13, 2.1.1.14 | daa:AKL17_2636 or ajn:BVL33_09755 | -
ATP:selenate adenylyltransferase | Selenate + ATP <-> PPi + Adenylylselenate | cytosol | 2.7.7.4 | nmv:NITMOv2_0338 or rbc:BN938_2741 or fer:FNB15_04195 or bbt:BBta_6984 or star:G3545_22785 or pmob:HG718_01310 | -
Hydrogen selenide:NADP+ oxidoreductase | Selenite + 3 NADPH + 4 H+ <-> 3 H2O + 3 NADP + Selenide | cytosol | 1.8.1.-, 1.8.1.9 | sali:L593_11230 or git:C6V83_10585 or vga:BSQ33_00045 | -
Selenide,Water Dikinase | Selenide + H2O + ATP <-> Selenophosphate + Phosphate + AMP + H+ | cytosol | 2.7.9.3 | afa:UZ73_12475 | -
Selenocysteine synthase | L-Seryl-tRNA(Sec) + Selenophosphate <-> L-Selenocysteinyl-tRNA(Sec) + Phosphate + 2 H+ | cytosol | 2.9.1.1 | emo:DM558_01330 | -
methaneselenol:NADP+ oxidoreductase | Methylselenic acid + 2 NADPH + 3 H+ <-> Methaneselenol + 2 H2O + 2 NADP | cytosol | 1.8.1.9 | sali:L593_11230 or git:C6V83_10585 or vga:BSQ33_00045 | -

Genes: fno:Fnod_0217, lri:NCTC12151_00083, afa:UZ73_12475, nmv:NITMOv2_0338, rbc:BN938_2741, fer:FNB15_04195, bbt:BBta_6984, star:G3545_22785, pmob:HG718_01310, sali:L593_11230, git:C6V83_10585, vga:BSQ33_00045, emo:DM558_01330, daa:AKL17_2636, ajn:BVL33_09755